NP_bin_55_pep (JianfengLiu1/Biohydrogen_GEMs_iMeta): Pyruvate metabolism
Organism: an organism or community that the file does not name
5 reactions and 6 genes.
The model file names no subsystems; reactions are grouped by the subsystem or pathway that their identifiers have in BiGG, VMH, KEGG or MetaCyc, so a group may be only a fragment of its pathway.

1. Acetate kinase, EC 2.7.2.1, 2.7.2.15
   Acetate + ATP <-> Acetyl phosphate + ADP  (cytosol)
   Genes: NP_bin_55_GM001359

2. Phosphotransacetylase, EC 2.3.1.8
   Acetyl-CoA + Phosphate <-> Acetyl phosphate + CoA  (cytosol)
   Genes: NP_bin_55_GM001361

3. 2-alpha-Hydroxyethylthiamine diphosphate lipoamide
   Hydroxy ethyl Thiamin diphosphate + Lipoamide <-> S-Acetyldihydrolipoamide + Thiamine diphosphate  (cytosol)
   Genes: NP_bin_55_GM000507 and NP_bin_55_GM000508

4. Sodium transport out via ABC system, EC 3.6.3.15, 3.6.3.7
   ATP [cytosol] + H2O [cytosol] + Sodium [cytosol] -> ADP [cytosol] + H+ [cytosol] + Sodium [extracellular space] + Phosphate [cytosol]
   Genes: NP_bin_55_GM001298

5. Pyruvate formate lyase, EC 2.3.1.54
   CoA + Pyruvate -> Acetyl-CoA + Formate  (cytosol)
   Genes: NP_bin_55_GM000336

Genes: NP_bin_55_GM001359, NP_bin_55_GM000507, NP_bin_55_GM000508, NP_bin_55_GM001298, NP_bin_55_GM000336, NP_bin_55_GM001361